521097.5 (emmamglass/PATHGENN): Nitrogen metabolism
Organism: Capnocytophaga ochracea DSM 7271
4 reactions and 8 genes.
The model file names no subsystems; reactions are grouped by the subsystem or pathway that their identifiers have in BiGG, VMH, KEGG or MetaCyc, so a group may be only a fragment of its pathway.
The model names genes by KEGG entries, such as coc:Coch_1101. These are probably homologs, not this organism's own genes.

1. ammonia:ferricytochrome-c oxidoreductase, EC 1.7.2.2
   6 Cytochrome c3+ + 2 H2O + NH3 <-> Nitrite + 6 Cytochrome c2+ + 7 H+  (cytosol)
   Genes: coc:Coch_1101 or coc:Coch_1100 or adp:NCTC12871_01190

2. Ferredoxin--Nitrite Reductase, EC 1.7.7.1
   7 H+ + Nitrite + 6 Reducedferredoxin -> 2 H2O + NH3 + 6 Oxidizedferredoxin  (cytosol)

3. reduced ferredoxin:dinitrogen oxidoreductase (ATP-hydrolysing), EC 1.18.6.1
   N2 + 8 Reducedferredoxin + 16 H2O + 16 ATP <-> 8 Oxidizedferredoxin + H2 + 16 ADP + 16 Phosphate + 2 NH3 + 6 H+  (cytosol)
   Genes: rpx:Rpdx1_2420 or mvn:Mevan_1152

4. ATP:carbamate phosphotransferase, EC 2.7.2.2
   Carbamate + ATP <-> ADP + Carbamoylphosphate  (cytosol)
   Genes: coc:Coch_0275 or coc:Coch_1886 or haxi:HAALTHF_04080n

Genes: coc:Coch_1101, coc:Coch_1100, adp:NCTC12871_01190, rpx:Rpdx1_2420, mvn:Mevan_1152, coc:Coch_0275, coc:Coch_1886, haxi:HAALTHF_04080n